Physcomitrella_patens_SEED_model (dengxiao01/model_contorl): Glyoxylate and dicarboxylate metabolism
Organism: Physcomitrium patens
15 reactions and 45 genes.
The model file names no subsystems; reactions are grouped by the subsystem or pathway that their identifiers have in BiGG, VMH, KEGG or MetaCyc, so a group may be only a fragment of its pathway.

1. hydrogen-peroxide:hydrogen-peroxide oxidoreductase, EC 1.11.1.21, 1.11.1.6
   2 H2O2 → 2 H2O + O2  (cytosol_0)
   Genes: Phpat.005G003400.1

2. hydrogen-peroxide:hydrogen-peroxide oxidoreductase, EC 1.11.1.21, 1.11.1.6
   2 H2O2 → 2 H2O + O2  (peroxisome_0)
   Genes: Phpat.005G003400.1

3. Glycolate oxygen 2 oxidoreductase x0, EC 1.1.3.15
   O2 + Glycolate → H2O2 + Glyoxalate  (peroxisome_0)
   Genes: Phpat.010G025200.1

4. isocitrate glyoxylate lyase succinate forming x0, EC 4.1.3.1
   D-threo-Isocitric acid ⇌ Succinate + Glyoxalate  (peroxisome_0)
   Genes: Phpat.007G010800.1 or Phpat.007G010900.1

5. Formate:NAD+ oxidoreductase, EC 1.17.1.9, 1.2.1.2
   NAD + Formate → NADH + CO2  (cytosol_0)
   Genes: Phpat.016G046600.1

6. Formate:NAD+ oxidoreductase, EC 1.17.1.9, 1.2.1.2
   NAD + Formate → NADH + CO2  (mitochondria_0)
   Genes: Phpat.016G046600.1

7. glycine synthase, EC 1.4.4.2, 1.8.1.4, 2.1.2.10
   NAD + Glycine + Tetrahydrofolate → NADH + CO2 + NH3 + 5-10-Methylenetetrahydrofolate  (mitochondria_0)
   Genes: (Phpat.004G053800.1 or Phpat.012G033400.1) or (Phpat.017G052600.1 or Phpat.014G104900.1) or (Phpat.027G022000.1 or Phpat.016G016600.1 or Phpat.016G016500.1) or (Phpat.019G039900.1 or Phpat.008G060500.1)

8. glycolaldehyde:NAD+ oxidoreductase, EC 1.2.1.21
   H2O + NAD + Glycolaldehyde ⇌ NADH + 2 H+ + Glycolate  (cytosol_0)
   Genes: unknown gene

9. 2-Phosphoglycolate phosphohydrolase, EC 3.1.3.18
   H2O + 2-Phosphoglycolate ⇌ Phosphate + Glycolate  (cytosol_0)
   Genes: Phpat.014G081000.1 or Phpat.002G011400.1 or Phpat.019G031200.1

10. 2-Phosphoglycolate phosphohydrolase, EC 3.1.3.18
   H2O + 2-Phosphoglycolate ⇌ Phosphate + Glycolate  (nucleus_0)
   Genes: Phpat.014G081000.1 or Phpat.002G011400.1 or Phpat.019G031200.1

11. D Ribulose 1 5 bisphosphate oxygenase d0, EC 4.1.1.-, 4.1.1.39
   O2 + D-Ribulose 1,5-bisphosphate → 2 H+ + 3-Phosphoglycerate + 2-Phosphoglycolate  (stroma_0)
   Genes: Phpat.003G078600.1 or Phpat.002G018000.1 or Phpat.012G045500.1 or Phpat.022G002200.1 or Phpat.015G084200.1 or Phpat.004G047800.1 or Phpat.019G009600.1 or Phpat.013G054200.1 or Phpat.013G054400.1 or Phpat.003G078800.1 or Phpat.003G054000.1 or Phpat.012G022100.1 or Phpat.013G053900.1 or Phpat.012G070800.1 or Phpat.019G005800.1 or Phpat.013G054500.1 or Phpat.012G022000.1 or Phpat.022G026900.1 or Phpat.013G054900.1 or Phpat.003G047900.1 or Phpat.003G047400.1 or Phpat.003G053900.1 or Phpat.015G084300.1 or Phpat.012G043900.1 or Phpat.004G042400.1 or Phpat.003G072900.1 or Phpat.019G005900.1 or Phpat.004G017400.1

12. 2-Phosphoglycolate phosphohydrolase, EC 3.1.3.18
   H2O + 2-Phosphoglycolate ⇌ Phosphate + Glycolate  (stroma_0)
   Genes: Phpat.014G081000.1 or Phpat.002G011400.1 or Phpat.019G031200.1

13. Glycolate oxygen 2 oxidoreductase d0, EC 1.1.3.15
   O2 + Glycolate → H2O2 + Glyoxalate  (stroma_0)
   Genes: Phpat.010G025200.1

14. D Ribulose 1 5 bisphosphate oxygenase x0, EC 4.1.1.-, 4.1.1.39
   O2 + D-Ribulose 1,5-bisphosphate → 2 H+ + 3-Phosphoglycerate + 2-Phosphoglycolate  (peroxisome_0)
   Genes: Phpat.003G078600.1 or Phpat.002G018000.1 or Phpat.012G045500.1 or Phpat.022G002200.1 or Phpat.015G084200.1 or Phpat.004G047800.1 or Phpat.019G009600.1 or Phpat.013G054200.1 or Phpat.013G054400.1 or Phpat.003G078800.1 or Phpat.003G054000.1 or Phpat.012G022100.1 or Phpat.013G053900.1 or Phpat.012G070800.1 or Phpat.019G005800.1 or Phpat.013G054500.1 or Phpat.012G022000.1 or Phpat.022G026900.1 or Phpat.013G054900.1 or Phpat.003G047900.1 or Phpat.003G047400.1 or Phpat.003G053900.1 or Phpat.015G084300.1 or Phpat.012G043900.1 or Phpat.004G042400.1 or Phpat.003G072900.1 or Phpat.019G005900.1 or Phpat.004G017400.1

15. isocitrate glyoxylate lyase succinate forming, EC 4.1.3.1
   D-threo-Isocitric acid ⇌ Succinate + Glyoxalate  (cytosol_0)
   Genes: Phpat.007G010800.1 or Phpat.007G010900.1